A KEGG organism pathway
Organism: Mycobacterium tuberculosis F11 (Prokaryotes > Bacteria > Actinomycetota > Mycobacterium)
Genes are placed on KEGG's reference pathway by orthology. The organism may not use every step.

Reactions
  L-Methionine => S-Adenosyl-L-methionine. Orthophosphate + Diphosphate + S-Adenosyl-L-methionine <=> ATP + L-Methionine + H2O (R00177, EC 2.5.1.6). Catalysed by S-adenosylmethionine synthetase: TBFG_11421.
  cis-beta-D-Glucosyl-2-hydroxycinnamate => cis-2-Hydroxycinnamate. cis-beta-D-Glucosyl-2-hydroxycinnamate + H2O <=> cis-2-Hydroxycinnamate + D-Glucose (R04998, EC 3.2.1.21). Catalysed by beta-glucosidase: TBFG_10187.

This pathway is Biosynthesis of various plant secondary metabolites - Mycobacterium tuberculosis F11.
KEGG pathway mtf00999
Class: Metabolism > Biosynthesis of other secondary metabolites
